Cardiolipin Biosynthesis CL(10:0/15:0/i-18:0/18:2(9Z,11Z)) (SMP0178071, PW179763)

Organism: Homo sapiens
Category: Metabolic

Description
Cardiolipin (CL) is an important component of the inner mitochondrial membrane where it constitutes about 20% of the total lipid composition. It is essential for the optimal function of numerous enzymes that are involved in mitochondrial energy metabolism (Wikipedia). Cardiolipin biosynthesis occurs mainly in the mitochondria, but there also exists an alternative synthesis route for CDP-diacylglycerol that takes place in the endoplasmic reticulum. This second route may supplement this pathway. All membrane-localized enzymes are coloured dark green in the image. First, dihydroxyacetone phosphate (or glycerone phosphate) from glycolysis is used by the cytosolic enzyme glycerol-3-phosphate dehydrogenase [NAD(+)] to synthesize sn-glycerol 3-phosphate. Second, the mitochondrial outer membrane enzyme glycerol-3-phosphate acyltransferase esterifies an acyl-group to the sn-1 position of sn-glycerol 3-phosphate to form 1-acyl-sn-glycerol 3-phosphate (lysophosphatidic acid or LPA). Third, the enzyme 1-acyl-sn-glycerol-3-phosphate acyltransferase converts LPA into phosphatidic acid (PA or 1,2-diacyl-sn-glycerol 3-phosphate) by esterifying an acyl-group to the sn-2 position of the glycerol backbone. PA is then transferred to the inner mitochondrial membrane to continue cardiolipin synthesis. Fourth, magnesium-dependent phosphatidate cytidylyltransferase catalyzes the conversion of PA into CDP-diacylglycerol. Fifth, CDP-diacylglycerol--glycerol-3-phosphate 3-phosphatidyltransferase synthesizes phosphatidylglycerophosphate (PGP). Sixth, phosphatidylglycerophosphatase and protein-tyrosine phosphatase dephosphorylates PGP to form phosphatidylglycerol (PG). Last, cardiolipin synthase catalyzes the synthesis of cardiolipin by transferring a phosphatidyl group from a second CDP-diacylglycerol to PG. It requires a divalent metal cation cofactor.

Proteins
Glycerol-3-phosphate dehydrogenase [NAD(+)], cytoplasmic (GPD1, P21695); 1-Acyl-sn-glycerol-3-phosphate acyltransferase epsilon (AGPAT5, Q9NUQ2); Phosphatidate cytidylyltransferase 2 (CDS2, O95674); CDP-diacylglycerol--glycerol-3-phosphate 3-phosphatidyltransferase, mitochondrial (PGS1, Q32NB8); Phosphatidylglycerophosphatase and protein-tyrosine phosphatase 1 (PTPMT1, Q8WUK0); Cardiolipin synthase (CRLS1, Q9UJA2); Glycerol-3-phosphate acyltransferase

Genes in the diagram
GPAM

Metabolites
CDP-DG(10:0/15:0); CDP-DG(i-18:0/18:2(9Z,11Z)); Coenzyme A; Cytidine monophosphate; Cytidine triphosphate; Decanoyl-CoA; Dihydroxyacetone phosphate; Glycerol 3-phosphate; Hydrogen Ion; LysoPA(10:0/0:0); NAD; NADH; PA(10:0/15:0); Pentadecanoyl-CoA; PG(16:0/16:0); PGP(10:0/15:0); Phosphate; Pyrophosphate; Water

Reactions among these elements
1. Dihydroxyacetone phosphate + NADH => Glycerol 3-phosphate + NAD; catalyst: Glycerol-3-phosphate dehydrogenase [NAD(+)], cytoplasmic (GPD1)
2. Decanoyl-CoA + Glycerol 3-phosphate => Coenzyme A + LysoPA(10:0/0:0); catalyst: Glycerol-3-phosphate acyltransferase (GPAM), glycerol-3-phosphate acyltransferase
3. LysoPA(10:0/0:0) + Pentadecanoyl-CoA => Coenzyme A + PA(10:0/15:0); catalyst: 1-Acyl-sn-glycerol-3-phosphate acyltransferase epsilon

References
PMID 16678169, PMID 21173190, PMID 22409430, PMID 18238778, PMID 16460752, PMID 24549054, PMID 7772607, PMID 14702039, PMID 17974005